trehalose degradation V in an organism or community that the file does not name
Subsystem of filtered-Reactions.tbl (DriesClose/Validation-PaRMMoSaHN), a genome-scale metabolic model of an organism or community that the file does not name. It holds 8 reactions and 5 genes.

reaction | equation | compartment | EC | gene rule | PMID
rxn00216_c0: ATP:D-glucose 6-phosphotransferase | D-Glucose + ATP -> H+ + ADP + D-glucose-6-phosphate | cytosol | 2.7.1.1, 2.7.1.2 | OCPOBL_00040 | -
rxn00704_c0: alpha-D-Glucose 1-phosphate 1,6-phosphomutase | Glucose-1-phosphate <-> D-glucose-6-phosphate | cytosol | 5.4.2.2, 2.7.5.1 | OCPOBL_27330 | -
rxn00778_c0: D-Ribose 1,5-phosphomutase | Ribose 1-phosphate <-> ribose-5-phosphate | cytosol | 5.4.2.7, 2.7.5.6 | OCPOBL_01115 or OCPOBL_11070 or OCPOBL_15870 or OCPOBL_27330 | -
rxn01169_c0: ATP:beta-D-glucose 6-phosphotransferase | beta-D-Glucose + ATP -> H+ + ADP + beta-D-Glucose 6-phosphate | cytosol | 2.7.1.1, 2.7.1.2 | OCPOBL_00040 | -
rxn12204_c0: alpha-D-glucose 1,6-phosphomutase | Glucose-1-phosphate <-> beta-D-Glucose 6-phosphate | cytosol | 5.4.2.2, 2.7.5.1 | OCPOBL_27330 | -
rxn02379_c0: alpha-D-Hexose 1-phosphate 1,6-phosphomutase | alpha-D-Hexose 1-phosphate <-> alpha-D-Hexose 6-phosphate | cytosol | 5.4.2.2, 2.7.5.1 | OCPOBL_27330 | -
rxn15115_c0: D-Ribose 1,5-phosphomutase | Ribose 1-phosphate <-> alpha-D-Ribose 5-phosphate | cytosol | 5.4.2.7, 2.7.5.6 | OCPOBL_01115 or OCPOBL_11070 or OCPOBL_15870 or OCPOBL_27330 | -
rxn15249_c0: ATP:alpha-D-glucose 6-phosphotransferase | ATP + ALPHA-D-GLUCOSE -> H+ + ADP + 6-O-phosphonato-alpha-D-glucopyranose | cytosol | 2.7.1.1, 2.7.1.2 | OCPOBL_00040 | -